ModelinRefCondition_pre5 (SystemsBioinformatics/cbmpy): Pentose phosphate pathway
Organism: an organism or community that the file does not name
12 reactions.
The model file names no subsystems; reactions are grouped by the subsystem or pathway that their identifiers have in BiGG, VMH, KEGG or MetaCyc, so a group may be only a fragment of its pathway.

1. beta-D-Glucose-6-phosphate_NADP+ 1-oxoreductase (G6PBDH), EC 1.1.1.363, 1.1.1.49
   D-Glucose 6-phosphate + NADP+ -> H+ + NADPH + 6-phospho-D-glucono-1,5-lactone  (cytosol)

2. 6-phosphogluconolactonase (PGL), EC 3.1.1.31
   H2O + 6-phospho-D-glucono-1,5-lactone -> H+ + 6-Phospho-D-gluconate  (cytosol)

3. phosphogluconate dehydrogenase (GND), EC 1.1.1.351, 1.1.1.44
   NADP+ + 6-Phospho-D-gluconate -> CO2 + NADPH + D-Ribulose 5-phosphate  (cytosol)

4. ribose-5-phosphate isomerase (RPI), EC 5.3.1.6
   alpha-D-Ribose 5-phosphate <-> D-Ribulose 5-phosphate  (cytosol)

5. ribulose 5-phosphate 3-epimerase (RPE), EC 5.1.3.1
   D-Ribulose 5-phosphate <-> D-Xylulose 5-phosphate  (cytosol)

6. transketolase (TKT1), EC 2.2.1.1
   alpha-D-Ribose 5-phosphate + D-Xylulose 5-phosphate <-> Glyceraldehyde 3-phosphate + Sedoheptulose 7-phosphate  (cytosol)

7. transaldolase (TALA), EC 2.2.1.2
   Glyceraldehyde 3-phosphate + Sedoheptulose 7-phosphate <-> D-Erythrose 4-phosphate + D-Fructose 6-phosphate  (cytosol)

8. Sedoheptulose 1,7-bisphosphate D-glyceraldehyde-3-phosphate-lyase (FBA3), EC 4.1.2, 4.1.2.13
   Sedoheptulose 1,7-bisphosphate <-> D-Erythrose 4-phosphate + Dihydroxyacetone phosphate  (cytosol)

9. transketolase(2) (TKT2), EC 2.2.1.1
   D-Erythrose 4-phosphate + D-Xylulose 5-phosphate <-> Glyceraldehyde 3-phosphate + D-Fructose 6-phosphate  (cytosol)

10. phosphofructokinase (s7p) (PFK_3), EC 2.7.1, 2.7.1.11
   ATP + Sedoheptulose 7-phosphate -> ADP + H+ + Sedoheptulose 1,7-bisphosphate  (cytosol)

11. sedoheptulose-bisphosphatase (SBP), EC 3.1.3.11, 3.1.3.37
   H2O + Sedoheptulose 1,7-bisphosphate -> Phosphate + Sedoheptulose 7-phosphate  (cytosol)

12. glucose 6-phosphate dehydrogenase (G6PDH2)
   D-Glucose 6-phosphate + NADP+ -> H+ + NADPH + 6-phospho-D-glucono-1,5-lactone  (cytosol)